Valine, leucine, and isoleucine metabolism in an organism or community that the file does not name
Subsystem of iPN730_U (itsamit/Lachancea-kluyveri), a genome-scale metabolic model of an organism or community that the file does not name. It holds 6 reactions and 3 genes.
The model file names no subsystems; reactions are grouped by the subsystem or pathway that their identifiers have in BiGG, VMH, KEGG or MetaCyc, so a group may be only a fragment of its pathway.

1. acetolactate synthase mitochondrial (R_ACLSm_m0), EC 2.2.1.6
   2 Pyruvate + H plus → CO2 + S 2 Acetolactate  (mitochondria)
   Genes: G_PCCGCIGL_03731 or G_PCCGCIGL_03038

2. acetohydroxy acid isomeroreductase mitochondrial (R_KARA1im_m0), EC 1.1.1.383, 1.1.1.86
   S 2 Acetolactate + H plus + NADPH → (2R)-2,3-dihydroxy-3-methylbutanoate + NADP  (mitochondria)
   Genes: G_PCCGCIGL_01027

3. valine transaminase (VALTA), EC 2.6.1.42, 2.6.1.6
   L_Valine + 2_Oxoglutarate ⇌ L_Glutamate + 3 Methyl 2 oxobutanoate  (cytosol)

4. isoleucine transaminase (ILETA), EC 2.6.1.42
   2_Oxoglutarate + L_Isoleucine ⇌ L_Glutamate + 3MOP  (cytosol)

5. leucine transaminase (LEUTA), EC 2.6.1.42, 2.6.1.6, 2.6.1.67
   L_Leucine + 2_Oxoglutarate ⇌ L_Glutamate + 4MOP  (cytosol)

6. 2 Oxo 4 methyl 3 carboxypentanoate decarboxylation (OMCDC), EC 1.1.1.85
   2 isopropyl 3 oxosuccinate + H plus → 4MOP + CO2  (cytosol)

Genes: G_PCCGCIGL_03731, G_PCCGCIGL_03038, G_PCCGCIGL_01027